The Consensus Genome-Scale Metabolic Model of Yeast (uditakankananonononono/weird-11-ai-evolved-biofactories): Beta-alanine metabolism
Organism: Saccharomyces cerevisiae S288C
4 reactions and 3 genes.

- 3-aminopropanal + H2O + NAD → beta-alanine + 2 H+ + NADH in the cytoplasm. aldehyde dehydrogenase (3-aminopropanal, NAD) (EC 1.2.1.3), encoded by HFD1 or ALD3 or ALD2. PMID 12586697.
- 2-oxoglutarate + beta-alanine ⇌ L-glutamate + 3-oxopropanoate in the cytoplasm. beta-alanine:2-oxoglutarate aminotransferase (EC 2.6.1.19, 2.6.1.55), no gene assigned. metabolites observed in metabolomics data (PR #156)
- CoA + NAD + 3-oxopropanoate → acetyl-CoA + CO2 + NADH in the cytoplasm. 3-Oxopropanoate:NAD+ oxidoreductase (decarboxylating, CoA-acetylating) (EC 1.2.1.-, 1.2.1.18, 1.2.1.27), no gene assigned. metabolites observed in metabolomics data (PR #156)
- CoA + NADP(+) + 3-oxopropanoate → acetyl-CoA + CO2 + NADPH in the cytoplasm. 3-Oxopropanoate:NADP+ oxidoreductase (decarboxylating, CoA-acetylating) (EC 1.2.1.-, 1.2.1.18), no gene assigned. metabolites observed in metabolomics data (PR #156)

Genes: HFD1, ALD3, ALD2